Lactobacillus senioris DSM 24302 = JCM 17472 (Tjmoutinho/Lactobacillus): Thiamine metabolism
Organism: Lentilactobacillus senioris DSM 24302 = JCM 17472
7 reactions and 7 genes.
The model file names no subsystems; reactions are grouped by the subsystem or pathway that their identifiers have in BiGG, VMH, KEGG or MetaCyc, so a group may be only a fragment of its pathway.

1. ATP:thiamine diphosphotransferase, EC 2.7.6.2
   ATP + Thiamin <=> AMP + TPP + H+  (cytosol)
   Genes: 1423802_._3_._peg_._711

2. ATP:thiamin-phosphate phosphotransferase, EC 2.7.4.16
   ATP + H+ + Thiamine phosphate <=> ADP + TPP  (cytosol)
   Genes: 1423802_._3_._peg_._642

3. Thiamin hydrolase, EC 3.5.99.2
   H2O + Thiamin => H+ + Toxopyrimidine + 4-Methyl-5--2-hydroxyethyl-thiazole  (cytosol)
   Genes: 1423802_._3_._peg_._364

4. ATP:4-amino-5-hydroxymethyl-2-methylpyrimidine 5-phosphotransferase, EC 2.7.1.49
   ATP + Toxopyrimidine <=> ADP + H+ + 4-Amino-5-phosphomethyl-2-methylpyrimidine  (cytosol)
   Genes: 1423802_._3_._peg_._1098 or 1423802_._3_._peg_._1424

5. ATP:4-amino-2-methyl-5-phosphomethylpyrimidine phosphotransferase, EC 2.7.4.7
   ATP + H+ + 4-Amino-5-phosphomethyl-2-methylpyrimidine <=> ADP + 4-Amino-2-methyl-5-diphosphomethylpyrimidine  (cytosol)
   Genes: 1423802_._3_._peg_._1098 or 1423802_._3_._peg_._1424

6. 2-methyl-4-amino-5-hydroxymethylpyrimidine-diphosphate:4-methyl-5-(2-phosphoethyl)-thiazole 2-methyl-4-aminopyridine-5-methenyltransferase, EC 2.5.1.3
   4-Methyl-5--2-phosphoethyl-thiazole + 4-Amino-2-methyl-5-diphosphomethylpyrimidine <=> PPi + Thiamine phosphate  (cytosol)
   Genes: 1423802_._3_._peg_._1425

7. ATP:4-methyl-5-(2-hydroxyethyl)-thiazole 2-phosphotransferase, EC 2.7.1.50
   ATP + 4-Methyl-5--2-hydroxyethyl-thiazole <=> ADP + H+ + 4-Methyl-5--2-phosphoethyl-thiazole  (cytosol)
   Genes: 1423802_._3_._peg_._1423